One subsystem of Lactobacillus parabuchneri strain FAM23163 (Tjmoutinho/Lactobacillus), a genome-scale metabolic model of Lentilactobacillus parabuchneri: 9 reactions and 6 genes.
The model file names no subsystems; reactions are grouped by the subsystem or pathway that their identifiers have in BiGG, VMH, KEGG or MetaCyc, so a group may be only a fragment of its pathway.

- ABEE + 2-Amino-4-hydroxy-6-hydroxymethyl-7-8-dihydropteridinediphosphate → PPi + H+ + Dihydropteroate in the cytosol. 2-amino-4-hydroxy-6-hydroxymethyl-7,8-dihydropteridine-diphosphate:4-aminobenzoate 2-amino-4-hydroxydihydropteridine-6-methenyltransferase (EC 2.5.1.15), encoded by 152331_._29_._peg_._2067 or 152331_._29_._peg_._584.
- ABEE + 6-hydroxymethyl dihydropterin ⇌ H2O + Dihydropteroate in the cytosol. 2-amino-4-hydroxy-6-hydroxymethyl-7,8-dihydropteridine:4-aminobenzoate 2-amino-4-hydroxydihydropteridine-6-methenyltransferase (EC 2.5.1.15), encoded by 152331_._29_._peg_._2067 or 152331_._29_._peg_._584.
- ATP + L-Glutamate + Dihydropteroate → ADP + Phosphate + H+ + Dihydrofolate in the cytosol. 7,8-dihydropteroate:L-glutamate ligase (ADP-forming) (EC 6.3.2.12, 6.3.2.17), encoded by (152331_._29_._peg_._2068 or 152331_._29_._peg_._2264) and (152331_._29_._peg_._2068 or 152331_._29_._peg_._2264).
- L-Glutamine + Chorismate ⇌ L-Glutamate + ADC in the cytosol. chorismate:L-glutamine aminotransferase (EC 2.6.1.85), encoded by 152331_._29_._peg_._882.
- ATP + L-Glutamate + Tetrahydrofolate → ADP + Phosphate + H+ + THF-L-glutamate in the cytosol. Tetrahydrofolate:L-glutamate gamma-ligase (ADP-forming) (EC 6.3.2.17), encoded by (152331_._29_._peg_._2068 or 152331_._29_._peg_._2264) and (152331_._29_._peg_._2068 or 152331_._29_._peg_._2264).
- H2O + GTP → Formamidopyrimidine nucleoside triphosphate in the cytosol. GTP 8,9-hydrolase (EC 3.5.4.16), encoded by 152331_._29_._peg_._2069.
- H2O + Formamidopyrimidine nucleoside triphosphate ⇌ Formate + H+ + 2,5-Diaminopyrimidine nucleoside triphosphate in the cytosol. formamidopyrimidine nucleoside triphosphate amidohydrolase (EC 3.5.4.16), encoded by 152331_._29_._peg_._2069.
- 2,5-Diaminopyrimidine nucleoside triphosphate ⇌ 2,5-Diamino-6-(5'-triphosphoryl-3',4'-trihydroxy-2'-oxopentyl)- amino-4-oxopyrimidine in the cytosol. 2,5-Diaminopyrimidine nucleoside triphosphate mutase (EC 3.5.4.16), encoded by 152331_._29_._peg_._2069.
- 2,5-Diamino-6-(5'-triphosphoryl-3',4'-trihydroxy-2'-oxopentyl)- amino-4-oxopyrimidine → H2O + 7,8-Dihydroneopterin 3'-triphosphate in the cytosol. 2-Amino-4-hydroxy-6-(erythro-1,2,3-trihydroxypropyl) dihydropteridine triphosphate hydrolase (EC 3.5.4.16), encoded by 152331_._29_._peg_._2069.

Genes: 152331_._29_._peg_._2067, 152331_._29_._peg_._584, 152331_._29_._peg_._2069, 152331_._29_._peg_._882, 152331_._29_._peg_._2068, 152331_._29_._peg_._2264

Subsystem: Folate biosynthesis